pcSecKmarx (edkerk/pcSecYeastSpecies): Reactions with no subsystem (part 14 of 112)
Organism: an organism or community that the file does not name
17112 reactions and 738 genes.

- H+ + propionyl-CoA + FAD -> FADH2 + propenoyl-CoA in the cytoplasm. Propanoyl-CoA:(acceptor) 2,3-oxidoreductase, encoded by KLMA_60029.
- FADH2 + propenoyl-CoA -> H+ + propionyl-CoA + FAD in the cytoplasm. Propanoyl-CoA:(acceptor) 2,3-oxidoreductase, encoded by KLMA_60029.
- H2O + propenoyl-CoA -> 3-hydroxypropionyl-CoA in the cytoplasm. 3-Hydroxypropionyl-CoA hydro-lyase, encoded by KLMA_70426.
- 3-hydroxypropionyl-CoA -> H2O + propenoyl-CoA in the cytoplasm. 3-Hydroxypropionyl-CoA hydro-lyase, encoded by KLMA_70426.
- diphosphate + propionyladenylate -> ATP + propanoate in the cytoplasm. ATP:propanoate adenyltransferase, encoded by KLMA_30602.
- ATP + propanoate -> diphosphate + propionyladenylate in the cytoplasm. ATP:propanoate adenyltransferase, encoded by KLMA_30602.
- diphosphate + propionyladenylate -> ATP + propanoate in the cytoplasm. ATP:propanoate adenyltransferase, encoded by KLMA_50533.
- ATP + propanoate -> diphosphate + propionyladenylate in the cytoplasm. ATP:propanoate adenyltransferase, encoded by KLMA_50533.
- ATP + CoA + propanoate -> H+ + AMP + diphosphate + propionyl-CoA in the cytoplasm. Propanoate:CoA ligase (AMP-forming), encoded by KLMA_30602.
- ATP + CoA + propanoate -> H+ + AMP + diphosphate + propionyl-CoA in the cytoplasm. Propanoate:CoA ligase (AMP-forming), encoded by KLMA_50533.
- isopentenyl diphosphate -> prenyl diphosphate in the cytoplasm. Isopentenyl-diphosphate delta3-delta2-isomerase, encoded by KLMA_50036.
- prenyl diphosphate -> isopentenyl diphosphate in the cytoplasm. Isopentenyl-diphosphate delta3-delta2-isomerase, encoded by KLMA_50036.
- isopentenyl diphosphate + prenyl diphosphate -> diphosphate + geranyl diphosphate in the cytoplasm. Dimethylallyl-diphosphate:isopentenyl-diphosphate dimethylallyltranstransferase, encoded by KLMA_10752.
- isopentenyl diphosphate + geranyl diphosphate -> diphosphate + farnesyl diphosphate in the cytoplasm. Geranyl-diphosphate:isopentenyl-diphosphate geranyltrans-transferase, encoded by KLMA_10752.
- isopentenyl diphosphate + geranyl diphosphate -> diphosphate + farnesyl diphosphate in the cytoplasm. Geranyl-diphosphate:isopentenyl-diphosphate geranyltrans-transferase, encoded by KLMA_10389.
- isopentenyl diphosphate + prenyl diphosphate -> diphosphate + geranyl diphosphate in the cytoplasm. Dimethylallyl-diphosphate:isopentenyl-diphosphate dimethylallyltranstransferase, encoded by KLMA_10389.
- prenyl diphosphate + tRNA -> diphosphate + tRNA containing 6-isopentenyladenosine in the cytoplasm. delta2-isopentenyl-diphosphate:tRNA isopentenyltransferase, encoded by KLMA_40426.
- diphosphate + tRNA containing 6-isopentenyladenosine -> prenyl diphosphate + tRNA in the cytoplasm. delta2-isopentenyl-diphosphate:tRNA isopentenyltransferase, encoded by KLMA_40426.
- (3R)-3-hydroxyacyl-CoA -> H2O + cis-2,3-dehydroacyl-CoA in the cytoplasm. (3R)-3-Hydroxyacyl-CoA hydro-lyase, encoded by KLMA_70426.
- H2O + cis-2,3-dehydroacyl-CoA -> (3R)-3-hydroxyacyl-CoA in the cytoplasm. (3R)-3-Hydroxyacyl-CoA hydro-lyase, encoded by KLMA_70426.
- H+ + NADH + folate -> NAD + dihydrofolic acid in the cytoplasm. dihydrofolate:NAD+ oxidoreductase, encoded by KLMA_20779.
- H+ + NADPH + folate -> NADP(+) + dihydrofolic acid in the cytoplasm. dihydrofolate:NADP+ oxidoreductase, encoded by KLMA_20779.
- H+ + H2O + 2,5-diamino-6-(5-phospho-D-ribitylamino)pyrimidin-4(3H)-one -> ammonium + 5-amino-6-(5-phosphoribitylamino)uracil in the cytoplasm. 2,5-diamino-6-(5-phospho-D-ribitylamino)pyrimidin-4(3H)-one 2-aminohydrolase, encoded by KLMA_60282.
- H2O + 5-amino-6-(5-phosphoribitylamino)uracil -> phosphate + 5-amino-6-(D-ribitylamino)uracil in the cytoplasm. 5-amino-6-(5-phosphoribitylamino)uracil[c]+H2O[c]=>5-amino-6-(D-ribitylamino)uracil[c]+phosphate[c], encoded by KLMA_50270.
- ammonium + 5-amino-6-(5-phosphoribitylamino)uracil -> H+ + H2O + 2,5-diamino-6-(5-phospho-D-ribitylamino)pyrimidin-4(3H)-one in the cytoplasm. 2,5-diamino-6-(5-phospho-D-ribitylamino)pyrimidin-4(3H)-one 2-aminohydrolase, encoded by KLMA_60282.
- acetyl-CoA + L-homoserine -> CoA + O-acetyl-L-homoserine in the cytoplasm. Acetyl-CoA:L-homoserine O-acetyltransferase, encoded by KLMA_40238.
- L-homocysteine + 5-methyltetrahydropteroyltri-L-glutamic acid -> L-methionine + tetrahydropteroyltri-L-glutamic acid in the cytoplasm. 5-Methyltetrahydropteroyltri-L-glutamate:L-homocysteine S-methyltransferase, encoded by KLMA_80348.
- H2O + deamido-NAD(+) -> 5 H+ + AMP + nicotinic acid D-ribonucleotide in the cytoplasm. Deamino-NAD+ nucleotidohydrolase, encoded by KLMA_10559.
- H2O + nicotinic acid D-ribonucleotide -> phosphate + nicotinate D-ribonucleoside in the cytoplasm. Nicotinate D-ribonucleotide phosphohydrolase, encoded by KLMA_30643.
- H2O + nicotinate D-ribonucleoside -> H+ + D-ribose + nicotinate in the cytoplasm. H2O[c]+nicotinate D-ribonucleoside[c] => D-ribose[c]+H+[c]+nicotinate[c], encoded by KLMA_10297.
- H2O + nicotinic acid D-ribonucleotide -> phosphate + nicotinate D-ribonucleoside in the cytoplasm. Nicotinate D-ribonucleotide phosphohydrolase, encoded by KLMA_30679.
- H2O + deamido-NAD(+) -> 5 H+ + AMP + nicotinic acid D-ribonucleotide in the cytoplasm. Deamino-NAD+ nucleotidohydrolase, encoded by KLMA_10640.
- H2O + nicotinamide -> ammonium + nicotinate in the cytoplasm. Nicotinamide amidohydrolase, encoded by KLMA_40268.
- phosphate + nicotinamide ribose -> H+ + alpha-D-ribose 1-phosphate + nicotinamide in the cytoplasm. N-Ribosylnicotinamide:orthophosphate ribosyltransferase, encoded by KLMA_70249.
- ATP + nicotinamide ribose -> H+ + ADP + NMN in the cytoplasm. ATP:N-ribosylnicotinamide 5'-phosphotransferase, encoded by KLMA_60261.
- H+ + ATP + NMN -> diphosphate + NAD in the cytoplasm. ATP:nicotinamide-nucleotide adenylyltransferase, encoded by KLMA_40046.
- H2O + NMN -> phosphate + nicotinamide ribose in the cytoplasm. Nicotinamide ribonucleotide phosphohydrolase, encoded by KLMA_30643.
- H2O + NMN -> phosphate + nicotinamide ribose in the cytoplasm. Nicotinamide ribonucleotide phosphohydrolase, encoded by KLMA_30679.
- H+ + NADH + phenylacetaldehyde -> NAD + 2-phenylethanol in the cytoplasm. aldehyde dehydrogenase (2-phenylethanol, NAD), encoded by KLMA_40102.
- acetyl-CoA + 2-phenylethanol -> CoA + phenethyl acetate in the cytoplasm. alcohol acetyltransferase (phenylethanol alcohol), encoded by KLMA_30203.
- H+ + NADH + phenylacetaldehyde -> NAD + 2-phenylethanol in the cytoplasm. aldehyde dehydrogenase (2-phenylethanol, NAD), encoded by KLMA_40220.
- H+ + NADH + phenylacetaldehyde -> NAD + 2-phenylethanol in the cytoplasm. aldehyde dehydrogenase (2-phenylethanol, NAD), encoded by KLMA_80306.
- H+ + NADH + phenylacetaldehyde -> NAD + 2-phenylethanol in the cytoplasm. aldehyde dehydrogenase (2-phenylethanol, NAD), encoded by KLMA_20158.
- H+ + NADH + phenylacetaldehyde -> NAD + 2-phenylethanol in the cytoplasm. aldehyde dehydrogenase (2-phenylethanol, NAD), encoded by KLMA_50315.
- H+ + NADPH + phenylacetaldehyde -> NADP(+) + 2-phenylethanol in the cytoplasm. aldehyde dehydrogenase (2-phenylethanol, NADP), encoded by KLMA_80339.
- NAD + (R)-3-hydroxylauroyl-CoA -> H+ + NADH + 3-oxolauroyl-CoA in the cytoplasm. (S)-3-hydroxydodecanoyl-CoA:NAD+ oxidoreductase, encoded by KLMA_70426.
- H+ + NADH + 3-oxolauroyl-CoA -> NAD + (R)-3-hydroxylauroyl-CoA in the cytoplasm. (S)-3-hydroxydodecanoyl-CoA:NAD+ oxidoreductase, encoded by KLMA_70426.
- NAD + (R)-3-hydroxylauroyl-CoA -> H+ + NADH + 3-oxolauroyl-CoA in the cytoplasm. (S)-3-hydroxydodecanoyl-CoA:NAD+ oxidoreductase, encoded by KLMA_30357.
- H+ + NADH + 3-oxolauroyl-CoA -> NAD + (R)-3-hydroxylauroyl-CoA in the cytoplasm. (S)-3-hydroxydodecanoyl-CoA:NAD+ oxidoreductase, encoded by KLMA_30357.
- acetyl-CoA + H2O + acetoacetyl-CoA -> CoA + 3-hydroxy-3-methylglutaryl-CoA in the cytoplasm. acetyl-CoA:acetoacetyl-CoA C-acetyltransferase (thioester-hydrolysing, carboxymethyl-forming), encoded by KLMA_60445.
- H+ + 2 NADPH + 3-hydroxy-3-methylglutaryl-CoA -> CoA + 2 NADP(+) + (R)-mevalonate in the cytoplasm. (R)-Mevalonate:NADP+ oxidoreductase (CoA acylating), encoded by KLMA_40445.
- ATP + (R)-mevalonate -> H+ + ADP + (R)-5-phosphomevalonic acid in the cytoplasm. ATP:(R)-mevalonate 5-phosphotransferase, encoded by KLMA_40418.
- ATP + (R)-5-phosphomevalonic acid -> ADP + (R)-5-diphosphomevalonic acid in the cytoplasm. ATP:(R)-5-phosphomevalonate phosphotransferase, encoded by KLMA_10313.
- ATP + (R)-5-diphosphomevalonic acid -> CO2 + ADP + phosphate + isopentenyl diphosphate in the cytoplasm. ATP:(R)-5-diphosphomevalonate carboxy-lyase (adding ATP; isopentenyl-diphosphate-forming);, encoded by KLMA_20246.
- acetyl-CoA + (R)-carnitine -> CoA + O-acetylcarnitine in the cytoplasm. Acetyl-CoA:carnitine O-acetyltransferase, encoded by KLMA_30654.
- acetyl-CoA + (R)-carnitine -> CoA + O-acetylcarnitine in the cytoplasm. Acetyl-CoA:carnitine O-acetyltransferase, encoded by KLMA_10186.
- acetyl-CoA + (R)-carnitine -> CoA + O-acetylcarnitine in the cytoplasm. Acetyl-CoA:carnitine O-acetyltransferase, encoded by KLMA_60439.
- acetyl-CoA + isobutanol -> CoA + isobutyl acetate in the cytoplasm. alcohol acetyltransferase (isobutyl alcohol), encoded by KLMA_30203.
- H2O + isobutyl acetate -> H+ + acetate + isobutanol in the cytoplasm. isobutyl acetate-hydrolyzing esterase, encoded by KLMA_20604.
- H+ + ACP1 + myristate -> H2O + tetradecanoyl-[acp] in the cytoplasm. H2O[c]+tetradecanoyl-[acp][c]<=>ACP1[c]+myristate[c], encoded by KLMA_40526.
- carboxyacetyl-ACP + tetradecanoyl-[acp] -> CO2 + ACP1 + 3-oxohexadecanoyl-[acp] in the cytoplasm. Tetradecanoyl-[acyl-carrier protein]:malonyl-[acyl-carrier-protein] C-acyltransferase (decarboxylating), encoded by KLMA_70184.
- carboxyacetyl-ACP + tetradecanoyl-[acp] -> CO2 + ACP1 + 3-oxohexadecanoyl-[acp] in the cytoplasm. Tetradecanoyl-[acyl-carrier protein]:malonyl-[acyl-carrier-protein] C-acyltransferase (decarboxylating), encoded by KLMA_40526.
- carboxyacetyl-ACP + tetradecanoyl-[acp] -> CO2 + ACP1 + 3-oxohexadecanoyl-[acp] in the cytoplasm. Tetradecanoyl-[acyl-carrier protein]:malonyl-[acyl-carrier-protein] C-acyltransferase (decarboxylating), encoded by KLMA_70219.
- H2O + tetradecanoyl-[acp] -> H+ + ACP1 + myristate in the cytoplasm. H2O[c]+tetradecanoyl-[acp][c]<=>ACP1[c]+myristate[c], encoded by KLMA_40526.
- carboxyacetyl-ACP + dodecanoyl-[acp] -> CO2 + ACP1 + 3-oxotetradecanoyl-[acp] in the cytoplasm. dodecanoyl-[acyl-carrier-protein]:malonyl-[acyl-carrier-protein] C-acyltransferase (decarboxylating), encoded by KLMA_70184.
- carboxyacetyl-ACP + dodecanoyl-[acp] -> CO2 + ACP1 + 3-oxotetradecanoyl-[acp] in the cytoplasm. dodecanoyl-[acyl-carrier-protein]:malonyl-[acyl-carrier-protein] C-acyltransferase (decarboxylating), encoded by KLMA_40526.
- carboxyacetyl-ACP + dodecanoyl-[acp] -> CO2 + ACP1 + 3-oxotetradecanoyl-[acp] in the cytoplasm. dodecanoyl-[acyl-carrier-protein]:malonyl-[acyl-carrier-protein] C-acyltransferase (decarboxylating), encoded by KLMA_70219.
- carboxyacetyl-ACP + butyryl-[acp] -> CO2 + ACP1 + 3-oxohexanoyl-[acp] in the cytoplasm. butyryl-[acyl-carrier protein]:malonyl-[acyl-carrier-protein] C-acyltransferase (decarboxylating), encoded by KLMA_70184.
- carboxyacetyl-ACP + butyryl-[acp] -> CO2 + ACP1 + 3-oxohexanoyl-[acp] in the cytoplasm. butyryl-[acyl-carrier protein]:malonyl-[acyl-carrier-protein] C-acyltransferase (decarboxylating), encoded by KLMA_40526.
- carboxyacetyl-ACP + butyryl-[acp] -> CO2 + ACP1 + 3-oxohexanoyl-[acp] in the cytoplasm. butyryl-[acyl-carrier protein]:malonyl-[acyl-carrier-protein] C-acyltransferase (decarboxylating), encoded by KLMA_70219.
- carboxyacetyl-ACP + hexanoyl-[acp] -> CO2 + ACP1 + 3-oxooctanoyl-[acp] in the cytoplasm. hexanoyl-[acyl-carrier protein]:malonyl-[acyl-carrier-protein] C-acyltransferase (decarboxylating), encoded by KLMA_70184.
- carboxyacetyl-ACP + hexanoyl-[acp] -> CO2 + ACP1 + 3-oxooctanoyl-[acp] in the cytoplasm. hexanoyl-[acyl-carrier protein]:malonyl-[acyl-carrier-protein] C-acyltransferase (decarboxylating), encoded by KLMA_40526.
- carboxyacetyl-ACP + hexanoyl-[acp] -> CO2 + ACP1 + 3-oxooctanoyl-[acp] in the cytoplasm. hexanoyl-[acyl-carrier protein]:malonyl-[acyl-carrier-protein] C-acyltransferase (decarboxylating), encoded by KLMA_70219.
- carboxyacetyl-ACP + octanoyl-ACP -> CO2 + ACP1 + 3-oxodecanoyl-[acp] in the cytoplasm. Octanoyl-[acyl-carrier protein]:malonyl-[acyl-carrier-protein] C-acyltransferase (decarboxylating), encoded by KLMA_70184.
- carboxyacetyl-ACP + octanoyl-ACP -> CO2 + ACP1 + 3-oxodecanoyl-[acp] in the cytoplasm. Octanoyl-[acyl-carrier protein]:malonyl-[acyl-carrier-protein] C-acyltransferase (decarboxylating), encoded by KLMA_40526.
- carboxyacetyl-ACP + octanoyl-ACP -> CO2 + ACP1 + 3-oxodecanoyl-[acp] in the cytoplasm. Octanoyl-[acyl-carrier protein]:malonyl-[acyl-carrier-protein] C-acyltransferase (decarboxylating), encoded by KLMA_70219.
- carboxyacetyl-ACP + decanoyl-[acp] -> CO2 + ACP1 + 3-oxododecanoyl-[acp] in the cytoplasm. Decanoyl-[acyl-carrier protein]:malonyl-[acyl-carrier-protein] C-acyltransferase (decarboxylating), encoded by KLMA_70184.
- carboxyacetyl-ACP + decanoyl-[acp] -> CO2 + ACP1 + 3-oxododecanoyl-[acp] in the cytoplasm. Decanoyl-[acyl-carrier protein]:malonyl-[acyl-carrier-protein] C-acyltransferase (decarboxylating), encoded by KLMA_40526.
- carboxyacetyl-ACP + decanoyl-[acp] -> CO2 + ACP1 + 3-oxododecanoyl-[acp] in the cytoplasm. Decanoyl-[acyl-carrier protein]:malonyl-[acyl-carrier-protein] C-acyltransferase (decarboxylating), encoded by KLMA_70219.
- carboxyacetyl-ACP + hexadecanoyl-[acp] -> CO2 + ACP1 + 3-oxostearoyl-[acp] in the cytoplasm. carboxyacetyl-ACP[c]+hexadecanoyl-[acp][c]=>3-oxostearoyl-[acp][c]+ACP1[c]+carbon dioxide[c], encoded by KLMA_70184.
- H+ + NADPH + 3-oxostearoyl-[acp] -> NADP(+) + 3-hydroxyoctadecanoyl-[acp] in the cytoplasm. 3-oxostearoyl-[acp][c]+H+[c]+NADPH[c]=>3-hydroxyoctadecanoyl-[acp][c]+NADP(+)[c], encoded by KLMA_70219.
- 3-hydroxyoctadecanoyl-[acp] -> H2O + (2E)-octadecenoyl-[acp] in the cytoplasm. 3-hydroxyoctadecanoyl-[acp][c]=>(2E)-octadecenoyl-[acp][c]+H2O[c], no gene assigned.
- H+ + NADH + (2E)-octadecenoyl-[acp] -> NAD + octadecanoyl-[acp] in the cytoplasm. (2E)-octadecenoyl-[acp][c]+H+[c]+NADH[c]=>NAD[c]+octadecanoyl-[acp][c], encoded by KLMA_40526.
- H+ + NADH + oxygen + octadecanoyl-[acp] -> 2 H2O + NAD + oleoyl-[acp] in the cytoplasm. Acyl-[acyl-carrier-protein],hydrogen-donor:oxygen oxidoreductase, no gene assigned.
- H2O + oleoyl-[acp] -> H+ + ACP1 + oleate in the cytoplasm. Oleoyl-[acyl-carrier-protein] hydrolase, encoded by KLMA_40526.
- H2O + octadecanoyl-[acp] -> H+ + ACP1 + stearate in the cytoplasm. H2O[c]+octadecanoyl-[acp][c]=>ACP1[c]+stearate[c], encoded by KLMA_40526.
- carboxyacetyl-ACP + hexadecanoyl-[acp] -> CO2 + ACP1 + 3-oxostearoyl-[acp] in the cytoplasm. carboxyacetyl-ACP[c]+hexadecanoyl-[acp][c]=>3-oxostearoyl-[acp][c]+ACP1[c]+carbon dioxide[c], encoded by KLMA_70219.
- H+ + NADH + acetoacetyl-CoA -> NAD + (S)-3-hydroxybutanoyl-CoA in the cytoplasm. (S)-3-Hydroxybutanoyl-CoA:NAD+ oxidoreductase, encoded by KLMA_70426.
- NAD + (S)-3-hydroxybutanoyl-CoA -> H+ + NADH + acetoacetyl-CoA in the cytoplasm. (S)-3-Hydroxybutanoyl-CoA:NAD+ oxidoreductase, encoded by KLMA_70426.
- H+ + NADH + acetoacetyl-CoA -> NAD + (S)-3-hydroxybutanoyl-CoA in the cytoplasm. (S)-3-Hydroxybutanoyl-CoA:NAD+ oxidoreductase, encoded by KLMA_30357.
- NAD + (S)-3-hydroxybutanoyl-CoA -> H+ + NADH + acetoacetyl-CoA in the cytoplasm. (S)-3-Hydroxybutanoyl-CoA:NAD+ oxidoreductase, encoded by KLMA_30357.
- (S)-3-hydroxybutanoyl-CoA -> H2O + crotonoyl-CoA in the cytoplasm. (S)-3-Hydroxybutanoyl-CoA hydro-lyase, encoded by KLMA_70426.
- H2O + crotonoyl-CoA -> (S)-3-hydroxybutanoyl-CoA in the cytoplasm. (S)-3-Hydroxybutanoyl-CoA hydro-lyase, encoded by KLMA_70426.
- H2O + crotonoyl-CoA -> 3-hydroxybutanoyl-CoA in the cytoplasm. crotonoyl-CoA[c]+H2O[c]<=>3-hydroxybutanoyl-CoA[c], encoded by KLMA_70426.
- 3-hydroxybutanoyl-CoA -> H2O + crotonoyl-CoA in the cytoplasm. crotonoyl-CoA[c]+H2O[c]<=>3-hydroxybutanoyl-CoA[c], encoded by KLMA_70426.
- H+ + FAD + palmitoyl-CoA -> FADH2 + hexadec-2-enoyl-CoA in the cytoplasm. Palmitoyl-CoA:oxygen 2-oxidoreductase, encoded by KLMA_20263.
- ATP + CoA + palmitate -> AMP + diphosphate + palmitoyl-CoA in the cytoplasm. Palmitate:CoA ligase (AMP-forming), encoded by KLMA_70312.
- 2 H+ + NADH + palmitate -> H2O + NAD + hexadecanal in the cytoplasm. Palmitaldehyde:NAD+ oxidoreductase, encoded by KLMA_30107.
- H2O + NAD + hexadecanal -> 2 H+ + NADH + palmitate in the cytoplasm. Palmitaldehyde:NAD+ oxidoreductase, encoded by KLMA_30107.
- NAD + hexadecanoyl-[acp] -> H+ + NADH + trans-hexadec-2-enoyl-[acp] in the cytoplasm. Hexadecanoyl-[acyl-carrier protein]:malonyl-CoA C-acyltransferase(decarboxylating, oxoacyl- and enoyl-reducing), encoded by KLMA_40526.
- H+ + NADH + trans-hexadec-2-enoyl-[acp] -> NAD + hexadecanoyl-[acp] in the cytoplasm. Hexadecanoyl-[acyl-carrier protein]:malonyl-CoA C-acyltransferase(decarboxylating, oxoacyl- and enoyl-reducing), encoded by KLMA_70219.
- NAD + hexadecanoyl-[acp] -> H+ + NADH + trans-hexadec-2-enoyl-[acp] in the cytoplasm. Hexadecanoyl-[acyl-carrier protein]:malonyl-CoA C-acyltransferase(decarboxylating, oxoacyl- and enoyl-reducing), encoded by KLMA_70219.
- H+ + NADPH + trans-hexadec-2-enoyl-[acp] -> NADP(+) + hexadecanoyl-[acp] in the cytoplasm. Hexadecanoyl-[acyl-carrier protein:malonyl-CoA C-acyltransferase(decarboxylating, oxoacyl- and enoyl-reducing and thioester-hydrolysing), encoded by KLMA_60271.
- H+ + NADH + oxygen + hexadecanoyl-[acp] -> 2 H2O + NAD + hexadecenoyl-[acp] in the cytoplasm. H+[c]+hexadecanoyl-[acp][c]+NADH[c]+oxygen[c]=>2 H2O[c]+hexadecenoyl-[acp][c]+NAD[c], no gene assigned.
- H2O + hexadecenoyl-[acp] -> H+ + ACP1 + palmitoleate in the cytoplasm. H2O[c]+hexadecenoyl-[acp][c]=>ACP1[c]+palmitoleate[c], encoded by KLMA_40526.
- H2O + decanoyl-[acp] -> H+ + ACP1 + decanoate in the cytoplasm. decanoyl-[acp][c]+H2O[c]=>ACP1[c]+decanoate[c], encoded by KLMA_40090.
- H2O + 1-phosphatidyl-1D-myo-inositol 3-phosphate -> phosphate + 1-phosphatidyl-1D-myo-inositol in the cytoplasm. 1-Phosphatidyl-1D-myo-inositol 3-phosphate 3-phosphohydrolase, encoded by KLMA_70102.
- ATP + 1-phosphatidyl-1D-myo-inositol 3-phosphate -> H+ + ADP + 1-phosphatidyl-1D-myo-inositol 3,5-bisphosphate in the cytoplasm. ATP:1-phosphatidyl-1D-myo-inositol-3-phosphate 5-phosphotransferase, encoded by KLMA_20473.
- H+ + ADP + 1-phosphatidyl-1D-myo-inositol 3,5-bisphosphate -> ATP + 1-phosphatidyl-1D-myo-inositol 3-phosphate in the cytoplasm. ATP:1-phosphatidyl-1D-myo-inositol-3-phosphate 5-phosphotransferase, encoded by KLMA_20473.
- H2O + L-histidinol phosphate -> phosphate + L-histidinol in the cytoplasm. L-Histidinol-phosphate phosphohydrolase, encoded by KLMA_10436.
- NAD + L-histidinol -> 2 H+ + NADH + L-histidinal in the cytoplasm. L-Histidinol:NAD+ oxidoreductase, encoded by KLMA_10065.
- H2O + NAD + L-histidinal -> H+ + NADH + L-histidine in the cytoplasm. L-histidinal:NAD+ oxidoreductase, encoded by KLMA_10065.
- 2 H+ + NADH + L-histidinal -> NAD + L-histidinol in the cytoplasm. L-Histidinol:NAD+ oxidoreductase, encoded by KLMA_10065.
- 2 H+ + L-ornithine -> CO2 + putrescine in the cytoplasm. L-ornithine carboxy-lyase (putrescine-forming), encoded by KLMA_40528.
- H2O + L-cysteinylglycine -> L-glycine + L-cysteine in the cytoplasm. L-cysteinylglycine dipeptidase, encoded by KLMA_50349.
- H2O + L-cystathionine -> pyruvate + ammonium + L-homocysteine in the cytoplasm. L-cystathionine L-homocysteine-lyase (deaminating; pyruvate-forming), encoded by KLMA_30325.
- D-fructose 1,6-bisphosphate -> 4 H+ + D-glyceraldehyde 3-phosphate + dihydroxyacetone phosphate in the cytoplasm. D-fructose-1,6-bisphosphate D-glyceraldehyde-3-phosphate-lyase (glycerone-phosphate-forming), encoded by KLMA_40388.
- H+ + NADH + dihydroxyacetone phosphate -> NAD + glycerol 3-phosphate in the cytoplasm. sn-Glycerol-3-phosphate:NAD+ 2-oxidoreductase, encoded by KLMA_10179.
- dihydroxyacetone phosphate + FADH2 -> H+ + FAD + glycerol 3-phosphate in the cytoplasm. sn-Glycerol-3-phosphate:(acceptor) 2-oxidoreductase, encoded by KLMA_30722.
- H2O + dihydroxyacetone phosphate -> phosphate + glycerone in the cytoplasm. Glycerone phosphate phosphohydrolase, encoded by KLMA_40003.
- H+ + NADH + glycerone -> NAD + glycerol in the cytoplasm. glycerol:NAD+ 2-oxidoreductase, encoded by KLMA_20619.
- NAD + glycerol -> H+ + NADH + glycerone in the cytoplasm. glycerol:NAD+ 2-oxidoreductase, encoded by KLMA_30016.
- H+ + NADH + glycerone -> NAD + glycerol in the cytoplasm. glycerol:NAD+ 2-oxidoreductase, encoded by KLMA_30016.
- H2O + dihydroxyacetone phosphate -> phosphate + glycerone in the cytoplasm. Glycerone phosphate phosphohydrolase, encoded by KLMA_80301.
- H2O + dihydroxyacetone phosphate -> phosphate + glycerone in the cytoplasm. Glycerone phosphate phosphohydrolase, encoded by KLMA_70377.
- H+ + NADPH + D-glyceraldehyde -> NADP(+) + glycerol in the cytoplasm. Glycerol:NADP+ oxidoreductase, encoded by KLMA_40102.
- H+ + NADPH + D-glyceraldehyde -> NADP(+) + glycerol in the cytoplasm. Glycerol:NADP+ oxidoreductase, encoded by KLMA_40220.
- H+ + NADPH + D-glyceraldehyde -> NADP(+) + glycerol in the cytoplasm. Glycerol:NADP+ oxidoreductase, encoded by KLMA_80306.
- H+ + NADPH + D-glyceraldehyde -> NADP(+) + glycerol in the cytoplasm. Glycerol:NADP+ oxidoreductase, encoded by KLMA_20158.
- H+ + NADPH + D-glyceraldehyde -> NADP(+) + glycerol in the cytoplasm. Glycerol:NADP+ oxidoreductase, encoded by KLMA_80339.
- H+ + NADPH + D-glyceraldehyde -> NADP(+) + glycerol in the cytoplasm. Glycerol:NADP+ oxidoreductase, encoded by KLMA_60425.
- H2O + D-fructose 1-phosphate -> 2 H+ + phosphate + D-fructose in the cytoplasm. D-fructose 1-phosphate[c]+H2O[c]=>D-fructose[c]+phosphate[c], encoded by KLMA_30398.
- ATP + D-fructose -> H+ + ADP + beta-D-fructose 6-phosphate in the cytoplasm. ATP:D-fructose 6-phosphotransferase, encoded by KLMA_60412.
- 2 H+ + beta-D-fructose 6-phosphate -> D-mannose 6-phosphate in the cytoplasm. D-mannose-6-phosphate aldose-ketose-isomerase, encoded by KLMA_50384.
- D-mannose 6-phosphate -> D-mannose 1-phosphate in the cytoplasm. D-Mannose 6-phosphate 1,6-phosphomutase, encoded by KLMA_70034.
- D-mannose 1-phosphate + GTP -> 2 H+ + diphosphate + GDP-alpha-D-mannose in the cytoplasm. GTP:alpha-D-mannose-1-phosphate guanylyltransferase, encoded by KLMA_70082.
- D-mannose 1-phosphate -> D-mannose 6-phosphate in the cytoplasm. D-Mannose 6-phosphate 1,6-phosphomutase, encoded by KLMA_70034.
- D-mannose 6-phosphate -> 2 H+ + beta-D-fructose 6-phosphate in the cytoplasm. D-mannose-6-phosphate aldose-ketose-isomerase, encoded by KLMA_50384.
- ATP + beta-D-fructose 6-phosphate -> H+ + ADP + beta-D-fructose 2,6-bisphosphate in the cytoplasm. ATP:D-fructose-6-phosphate 2-phosphotransferase, encoded by KLMA_50193.
- H2O + beta-D-fructose 2,6-bisphosphate -> phosphate + beta-D-fructose 6-phosphate in the cytoplasm. D-Fructose-2,6-bisphosphate 2-phosphohydrolase, encoded by KLMA_50258.
- ATP + beta-D-fructose 6-phosphate -> H+ + ADP + beta-D-fructose 2,6-bisphosphate in the cytoplasm. ATP:D-fructose-6-phosphate 2-phosphotransferase, encoded by KLMA_80153.
- H2O + beta-D-fructose 2,6-bisphosphate -> phosphate + beta-D-fructose 6-phosphate in the cytoplasm. D-Fructose-2,6-bisphosphate 2-phosphohydrolase, encoded by KLMA_50193.
- ATP + beta-D-fructose 6-phosphate -> H+ + ADP + beta-D-fructose 2,6-bisphosphate in the cytoplasm. ATP:D-fructose-6-phosphate 2-phosphotransferase, encoded by KLMA_70159.
- H2O + beta-D-fructose 2,6-bisphosphate -> phosphate + D-fructose 6-phosphate in the cytoplasm. beta-D-fructose-2,6-bisphosphate 2-phosphohydrolase, encoded by KLMA_50258.
- H2O + beta-D-fructose 2,6-bisphosphate -> phosphate + D-fructose 6-phosphate in the cytoplasm. beta-D-fructose-2,6-bisphosphate 2-phosphohydrolase, encoded by KLMA_50193.
- beta-D-fructose 6-phosphate -> D-fructose 6-phosphate in the cytoplasm. Fructose 6-phosphate conversions (beta-D-Fructose6-phosphate=>Fructose6-phosphate), no gene assigned.
- H+ + NADH + D-fructose -> NAD + D-glucitol in the cytoplasm. D-Glucitol:NAD+ 2-oxidoreductase, encoded by KLMA_70044.
- NAD + D-glucitol -> H+ + NADH + D-fructose in the cytoplasm. D-Glucitol:NAD+ 2-oxidoreductase, encoded by KLMA_70044.
- H+ + NADH + D-fructose -> NAD + D-mannitol in the cytoplasm. D-Mannitol:NAD+ 2-oxidoreductase, encoded by KLMA_70044.
- NAD + D-mannitol -> H+ + NADH + D-fructose in the cytoplasm. D-Mannitol:NAD+ 2-oxidoreductase, encoded by KLMA_70044.
- ATP + D-fructose -> H+ + ADP + D-fructose 6-phosphate in the cytoplasm. ATP:D-fructose 6-phosphotransferase, encoded by KLMA_60412.
- H2O + triglyceride -> 1,2-diacyl-sn-glycerol + fatty acid in the cytoplasm. Triacylglycerol acylhydrolase, encoded by KLMA_60415.
- H2O + triglyceride -> 1,2-diacyl-sn-glycerol + fatty acid in the cytoplasm. Triacylglycerol acylhydrolase, encoded by KLMA_60426.
- H2O + triglyceride -> 1,2-diacyl-sn-glycerol + fatty acid in the cytoplasm. Triacylglycerol acylhydrolase, encoded by KLMA_10741.
- H2O + triglyceride -> 1,2-diacyl-sn-glycerol + fatty acid in the cytoplasm. Triacylglycerol acylhydrolase, encoded by KLMA_10124.
- H2O + triglyceride -> 1,2-diacyl-sn-glycerol + fatty acid in the cytoplasm. Triacylglycerol acylhydrolase, encoded by KLMA_10508.
- H2O + triglyceride -> 1,2-diacyl-sn-glycerol + fatty acid in the cytoplasm. Triacylglycerol acylhydrolase, encoded by KLMA_10402.
- H2O + 1-acylglycerophosphocholine -> fatty acid + sn-glycero-3-phosphocholine in the cytoplasm. 1-Acyl-sn-glycero-3-phosphocholine acylhydrolase, encoded by KLMA_50177.
- H2O + 1-acylglycerophosphocholine -> fatty acid + sn-glycero-3-phosphocholine in the cytoplasm. 1-Acyl-sn-glycero-3-phosphocholine acylhydrolase, encoded by KLMA_10260.
- H2O + 1-acylglycerophosphocholine -> fatty acid + sn-glycero-3-phosphocholine in the cytoplasm. 1-Acyl-sn-glycero-3-phosphocholine acylhydrolase, encoded by KLMA_30152.
- NAD + dodecanoyl-[acp] -> H+ + NADH + trans-dodec-2-enoyl-[acp] in the cytoplasm. Dodecanoyl-[acyl-carrier protein]:malonyl-CoA C-acyltransferase(decarboxylating, oxoacyl- and enoyl-reducing), encoded by KLMA_40526.
- H+ + NADH + trans-dodec-2-enoyl-[acp] -> NAD + dodecanoyl-[acp] in the cytoplasm. Dodecanoyl-[acyl-carrier protein]:malonyl-CoA C-acyltransferase(decarboxylating, oxoacyl- and enoyl-reducing), encoded by KLMA_70219.
- NAD + dodecanoyl-[acp] -> H+ + NADH + trans-dodec-2-enoyl-[acp] in the cytoplasm. Dodecanoyl-[acyl-carrier protein]:malonyl-CoA C-acyltransferase(decarboxylating, oxoacyl- and enoyl-reducing), encoded by KLMA_70219.
- H+ + NADPH + trans-dodec-2-enoyl-[acp] -> NADP(+) + dodecanoyl-[acp] in the cytoplasm. Dodecanoyl-[acyl-carrier protein]: malonyl-CoA C-acyltransferase(decarboxylating, oxoacyl- and enoyl-reducing and thioester-hydrolysing), encoded by KLMA_60271.
- H2O + trans-dodec-2-enoyl-[acp] -> (R)-3-hydroxydodecanoyl-[acp] in the cytoplasm. (3R)-3-Hydroxybutanoyl-[acyl-carrier-protein] hydro-lyase, encoded by KLMA_40526.
- (R)-3-hydroxydodecanoyl-[acp] -> H2O + trans-dodec-2-enoyl-[acp] in the cytoplasm. (3R)-3-Hydroxybutanoyl-[acyl-carrier-protein] hydro-lyase, encoded by KLMA_40526.
- H2O + trans-dodec-2-enoyl-[acp] -> (R)-3-hydroxydodecanoyl-[acp] in the cytoplasm. (3R)-3-Hydroxybutanoyl-[acyl-carrier-protein] hydro-lyase, encoded by KLMA_70219.
- (R)-3-hydroxydodecanoyl-[acp] -> H2O + trans-dodec-2-enoyl-[acp] in the cytoplasm. (3R)-3-Hydroxybutanoyl-[acyl-carrier-protein] hydro-lyase, encoded by KLMA_70219.
- H2O + dTMP -> 2 H+ + phosphate + thymidine in the cytoplasm. Thymidylate 5'-phosphohydrolase, encoded by KLMA_30643.
- H2O + dTMP -> 2 H+ + phosphate + thymidine in the cytoplasm. Thymidylate 5'-phosphohydrolase, encoded by KLMA_30679.
- ATP + dTMP -> 2 H+ + ADP + dTDP in the cytoplasm. ATP:dTMP phosphotransferase, encoded by KLMA_50226.
- H+ + H2O + dTDP -> phosphate + dTMP in the cytoplasm. dTDP phosphohydrolase, encoded by KLMA_50381.
- H+ + ATP + dTDP -> ADP + dTTP in the cytoplasm. ATP:dTDP phosphotransferase, encoded by KLMA_10663.
- H2O + dTTP -> 2 H+ + phosphate + dTDP in the cytoplasm. dTTP nucleotidohydrolase, encoded by KLMA_50381.
- cytidine + dTTP -> 2 H+ + CMP + dTDP in the cytoplasm. dTTP:cytidine 5'-phosphotransferase, encoded by KLMA_50229.
- cytidine + dTTP -> 2 H+ + CMP + dTDP in the cytoplasm. dTTP:cytidine 5'-phosphotransferase, encoded by KLMA_60464.
- uridine + dTTP -> 2 H+ + UMP + dTDP in the cytoplasm. dTTP:uridine 5'-phosphotransferase, encoded by KLMA_50229.
- uridine + dTTP -> 2 H+ + UMP + dTDP in the cytoplasm. dTTP:uridine 5'-phosphotransferase, encoded by KLMA_60464.
- H+ + NADH + D-xylose -> NAD + xylitol in the cytoplasm. NAD[c]+xylitol[c]<=>D-xylose[c]+H+[c]+NADH[c], encoded by KLMA_10683.
- NAD + xylitol -> H+ + NADH + D-xylulose in the cytoplasm. Xylitol:NAD+ 2-oxidoreductase (D-xylulose-forming), encoded by KLMA_70044.
- ATP + D-xylulose -> H+ + ADP + D-xylulose 5-phosphate in the cytoplasm. ATP:D-xylulose 5-phosphotransferase, encoded by KLMA_80066.
- H+ + NADH + D-xylulose -> NAD + xylitol in the cytoplasm. Xylitol:NAD+ 2-oxidoreductase (D-xylulose-forming), encoded by KLMA_70044.
- NAD + xylitol -> H+ + NADH + L-xylulose in the cytoplasm. xylitol:NAD oxidoreductase, encoded by KLMA_70044.
- H+ + NADH + L-xylulose -> NAD + L-arabinitol in the cytoplasm. L-arabinitol:NAD+ 4-oxidoreductase (L-xylulose-forming), encoded by KLMA_70044.
- NAD + L-arabinitol -> H+ + NADH + L-xylulose in the cytoplasm. L-arabinitol:NAD+ 4-oxidoreductase (L-xylulose-forming), encoded by KLMA_70044.
- H+ + NADH + L-xylulose -> NAD + xylitol in the cytoplasm. xylitol:NAD oxidoreductase, encoded by KLMA_70044.
- NAD + xylitol -> H+ + NADH + D-xylose in the cytoplasm. NAD[c]+xylitol[c]<=>D-xylose[c]+H+[c]+NADH[c], encoded by KLMA_10683.
- AMP + alpha-aminoadipoyl-S-acyl enzyme -> L-2-aminoadipate adenylate + holo-Lys2 in the cytoplasm. L-2-Aminoadipate-6-semialdehyde:NAD(P)+ 6-oxidoreductase, encoded by KLMA_80299.
- homoisocitrate -> homocitrate in the cytoplasm. homocitrate[c]<=>homoisocitrate[c], encoded by KLMA_30527.
- TDP + ATP -> 2 H+ + ADP + TTP in the cytoplasm. ATP:thiamine-diphosphate phosphotransferase, encoded by KLMA_40487.
- TDP + ATP -> 2 H+ + ADP + TTP in the cytoplasm. ATP:thiamine-diphosphate phosphotransferase, encoded by KLMA_20566.
- phosphoenolpyruvate + H2O -> 2-phospho-D-glyceric acid in the cytoplasm. 2-phospho-D-glycerate hydro-lyase (phosphoenolpyruvate-forming), encoded by KLMA_10462.
- 2-phospho-D-glyceric acid -> phosphoenolpyruvate + H2O in the cytoplasm. 2-phospho-D-glycerate hydro-lyase (phosphoenolpyruvate-forming), encoded by KLMA_10462.
- 2 H+ + phosphoenolpyruvate + GDP -> pyruvate + GTP in the cytoplasm. GTP:pyruvate 2-O-phosphotransferase, encoded by KLMA_60219.
- phosphoenolpyruvate + H2O + D-erythrose 4-phosphate -> phosphate + 7-phospho-2-dehydro-3-deoxy-D-arabino-heptonic acid in the cytoplasm. Phosphoenolpyruvate:D-erythrose-4-phosphate C-(1-carboxyvinyl)transferase (phosphate hydrolysing, 2-carboxy-2-oxoethyl-forming), encoded by KLMA_20414.
- phosphoenolpyruvate + 3-phosphoshikimic acid -> phosphate + 5-O-(1-carboxyvinyl)-3-phosphoshikimic acid in the cytoplasm. Phosphoenolpyruvate:3-phosphoshikimate 5-O-(1-carboxyvinyl)-transferase, encoded by KLMA_40161.
- 5-O-(1-carboxyvinyl)-3-phosphoshikimic acid -> phosphate + chorismate in the cytoplasm. 5-O-(1-Carboxyvinyl)-3-phosphoshikimate phosphate-lyase (chorismate-forming), encoded by KLMA_80099.
- ammonium + chorismate -> H+ + pyruvate + H2O + anthranilate in the cytoplasm. chorismate pyruvate-lyase (amino-accepting; anthranilate-forming), encoded by KLMA_80344 and KLMA_30029.
- chorismate -> prephenate in the cytoplasm. Chorismate pyruvatemutase, encoded by KLMA_80332.
- 2-phospho-D-glyceric acid -> 3-phosphoglycerate in the cytoplasm. 2-Phospho-D-glycerate 2,3-phosphomutase, encoded by KLMA_40124.
- ATP + 3-phosphoglycerate -> ADP + 1,3-bisphospho-D-glycerate in the cytoplasm. ATP:3-phospho-D-glycerate 1-phosphotransferase, encoded by KLMA_10540.
- ADP + 1,3-bisphospho-D-glycerate -> ATP + 3-phosphoglycerate in the cytoplasm. ATP:3-phospho-D-glycerate 1-phosphotransferase, encoded by KLMA_10540.
- 3-phosphoglycerate -> 2-phospho-D-glyceric acid in the cytoplasm. 2-Phospho-D-glycerate 2,3-phosphomutase, encoded by KLMA_40124.
- 2-phospho-D-glyceric acid -> 3-phosphoglycerate in the cytoplasm. 2-Phospho-D-glycerate 2,3-phosphomutase, encoded by KLMA_20098.
- 3-phosphoglycerate -> 2-phospho-D-glyceric acid in the cytoplasm. 2-Phospho-D-glycerate 2,3-phosphomutase, encoded by KLMA_20098.
- 2-phospho-D-glyceric acid -> 3-phosphoglycerate in the cytoplasm. 2-Phospho-D-glycerate 2,3-phosphomutase, encoded by KLMA_10182.
- 3-phosphoglycerate -> 2-phospho-D-glyceric acid in the cytoplasm. 2-Phospho-D-glycerate 2,3-phosphomutase, encoded by KLMA_10182.
- 2-phospho-D-glyceric acid -> 3-phosphoglycerate in the cytoplasm. 2-Phospho-D-glycerate 2,3-phosphomutase, encoded by KLMA_10305.
- 3-phosphoglycerate -> 2-phospho-D-glyceric acid in the cytoplasm. 2-Phospho-D-glycerate 2,3-phosphomutase, encoded by KLMA_10305.
- NAD + 3-phosphoglycerate -> H+ + NADH + 3-phospho-hydroxypyruvate in the cytoplasm. 3-Phospho-D-glycerate:NAD+ 2-oxidoreductase, encoded by KLMA_30477.
- H2O + 3-phospho-serine -> phosphate + L-serine in the cytoplasm. O-phospho-L-serine phosphohydrolase, encoded by KLMA_60078.
- H2O + NAD + succinic semialdehyde -> 2 H+ + NADH + succinate in the cytoplasm. Succinate-semialdehyde:NAD+ oxidoreductase, encoded by KLMA_30136.
- H2O + NAD + succinic semialdehyde -> 2 H+ + NADH + succinate in the cytoplasm. Succinate-semialdehyde:NAD+ oxidoreductase, encoded by KLMA_60125.
- 1-C-(indol-3-yl)glycerol 3-phosphate -> D-glyceraldehyde 3-phosphate + indole in the cytoplasm. (1S,2R)-1-C-(indol-3-yl)glycerol 3-phosphate D-glyceraldehyde-3-phosphate-lyase, encoded by KLMA_20046.
- 1-(2-carboxyphenylamino)-1-deoxy-D-ribulose 5-phosphate -> N-(5-phospho-beta-D-ribosyl)anthranilate in the cytoplasm. N-(5-Phospho-beta-D-ribosyl)anthranilate ketol-isomerase, encoded by KLMA_60130.
- N-(5-phospho-beta-D-ribosyl)anthranilate -> 1-(2-carboxyphenylamino)-1-deoxy-D-ribulose 5-phosphate in the cytoplasm. N-(5-Phospho-beta-D-ribosyl)anthranilate ketol-isomerase, encoded by KLMA_30029.
- 1-(2-carboxyphenylamino)-1-deoxy-D-ribulose 5-phosphate -> N-(5-phospho-beta-D-ribosyl)anthranilate in the cytoplasm. N-(5-Phospho-beta-D-ribosyl)anthranilate ketol-isomerase, encoded by KLMA_30029.
- H2O + IMP -> phosphate + inosine in the cytoplasm. Inosine 5'-monophosphate phosphohydrolase, encoded by KLMA_30679.
- H2O + IMP -> phosphoribosyl-formamido-carboxamide in the cytoplasm. IMP 1,2-hydrolase (decyclizing), encoded by KLMA_40081.
- H2O + NAD + IMP -> H+ + NADH + xanthosine-5-phosphate in the cytoplasm. IMP:NAD+ oxidoreductase, encoded by KLMA_50183.
- H+ + NADH + xanthosine-5-phosphate -> H2O + NAD + IMP in the cytoplasm. IMP:NAD+ oxidoreductase, encoded by KLMA_50183.
- diphosphate + IMP -> PRPP + hypoxanthine in the cytoplasm. IMP:diphosphate phospho-D-ribosyltransferase, encoded by KLMA_10294.
- diphosphate + IMP -> PRPP + hypoxanthine in the cytoplasm. IMP:diphosphate phospho-D-ribosyltransferase, encoded by KLMA_40502.
- ATP + ammonium + xanthosine-5-phosphate -> 2 H+ + AMP + diphosphate + GMP in the cytoplasm. Xanthosine-5'-phosphate:ammonia ligase (AMP-forming), encoded by KLMA_10317.
- H2O + GMP -> phosphate + guanosine in the cytoplasm. Guanosine 5'-monophosphate phosphohydrolase, encoded by KLMA_30679.
- diphosphate + GMP -> PRPP + guanine in the cytoplasm. GMP:diphosphate 5-phospho-alpha-D-ribosyltransferase, encoded by KLMA_40587.
- diphosphate + GMP -> PRPP + guanine in the cytoplasm. GMP:diphosphate 5-phospho-alpha-D-ribosyltransferase, encoded by KLMA_10294.
- diphosphate + GMP -> PRPP + guanine in the cytoplasm. GMP:diphosphate 5-phospho-alpha-D-ribosyltransferase, encoded by KLMA_40502.
- diphosphate + xanthosine-5-phosphate -> PRPP + 9H-xanthine in the cytoplasm. XMP:pyrophosphate phosphoribosyltransferase, encoded by KLMA_10294.
- diphosphate + xanthosine-5-phosphate -> PRPP + 9H-xanthine in the cytoplasm. XMP:pyrophosphate phosphoribosyltransferase, encoded by KLMA_40502.
- H2O + xanthosine-5-phosphate -> phosphate + xanthosine in the cytoplasm. Xanthosine 5'-phosphate phosphohydrolase, encoded by KLMA_30643.
- phosphate + xanthosine -> alpha-D-ribose 1-phosphate + 9H-xanthine in the cytoplasm. Xanthosine:orthophosphate ribosyltransferase, encoded by KLMA_70249.
- H2O + xanthosine-5-phosphate -> phosphate + xanthosine in the cytoplasm. Xanthosine 5'-phosphate phosphohydrolase, encoded by KLMA_30679.
- 4 H+ + beta-D-fructose 1,6-bisphosphate -> D-fructose 1,6-bisphosphate in the cytoplasm. Fructose 1-6-biphosphate conversions (beta-D-Fructose1,6-phosphate=>Fructose1,6-phosphate), no gene assigned.
- 4 H2O + G00011 -> 4 D-mannose + G00012 in the cytoplasm. G00011[c]+4 H2O[c]<=>4 D-mannose[c]+G00012[c], encoded by KLMA_40509.
- H+ + ATP + D-mannose -> ADP + D-mannose 6-phosphate in the cytoplasm. ATP:D-mannose 6-phosphotransferase, encoded by KLMA_60412.
- 4 D-mannose + G00012 -> 4 H2O + G00011 in the cytoplasm. G00011[c]+4 H2O[c]<=>4 D-mannose[c]+G00012[c], encoded by KLMA_40509.
- H2O + G00011 -> D-mannose + G10694 in the cytoplasm. alpha 1,2-mannosyloligosaccharide alpha-D-mannohydrolase, encoded by KLMA_40509.
- D-mannose + G10694 -> H2O + G00011 in the cytoplasm. alpha 1,2-mannosyloligosaccharide alpha-D-mannohydrolase, encoded by KLMA_40509.
- G10614 + G10694 -> G10620 + G01813 in the cytoplasm. G10614[c]+G10694[c]<=>G01813[c]+G10620[c], encoded by KLMA_30031.
- G10620 + G01813 -> G10614 + G10694 in the cytoplasm. G10614[c]+G10694[c]<=>G01813[c]+G10620[c], encoded by KLMA_30031.